backUp (SysBioChalmers/LiverCellMetabolismSimulation), a genome-scale metabolic model of Homo sapiens: subsystems with one or two reactions

Nitrogen metabolism
- CO2 + H2O <-> carbonate in the compartment s. HMR_5407 (EC 4.2.1.1), encoded by CA12 or CA2 or CA9 or CA14 or CA6 or CA1 or NAE1 or CA3 or CA4 or CA7 or CA5B or CA5A or CA8 or CA13.

Fatty acid desaturation (odd-chain)
- H+ + heptadecanoyl-CoA + NADPH + O2 -> (10Z)-heptadecenoyl-CoA + 2 H2O + NADP+ in the cytosol. Stearoyl Coenzyme A 9-Desaturase (EC 1.14.19.1), encoded by SCD or SCD5.
- H+ + heptadecanoyl-CoA + NADPH + O2 -> 9-heptadecenoyl-CoA + 2 H2O + NADP+ in the cytosol. Stearoyl Coenzyme A 9-Desaturase (EC 1.14.19.1), encoded by SCD or SCD5.

Beta oxidation of odd-chain fatty acids (peroxisomal)
- 10 CoA + 10 H2O + 10 NAD+ + 10 O2 + tricosanoyl-CoA -> 10 acetyl-CoA + 10 H+ + 10 H2O2 + 10 NADH + propanoyl-CoA in the compartment p. HMR 3056, no gene assigned.

Transport, Golgi to extracellular
- G00032 [Golgi apparatus] -> G00032 [compartment s]. HMR 7182, no gene assigned.
- G00022 [Golgi apparatus] -> G00022 [compartment s]. HMR 7330, no gene assigned.

Transport, Golgi to lysosome
- [protein]-L-serine [Golgi apparatus] <-> [protein]-L-serine [compartment l]. HMR 7432, no gene assigned.